Achromobacter xylosoxidans PCF1_G1388 (cristalzucsd/Achromobacter_xylosoxidans): Cofactor and Prosthetic Group Biosynthesis
Organism: Achromobacter xylosoxidans
191 reactions and 162 genes.
The model file names no subsystems; reactions are grouped by the subsystem or pathway that their identifiers have in BiGG, VMH, KEGG or MetaCyc, so a group may be only a fragment of its pathway.

- D-Ribulose 5-phosphate => H+ + 3,4-dihydroxy-2-butanone 4-phosphate + Formate in the cytoplasm. 3,4-Dihydroxy-2-butanone-4-phosphate synthase (EC 4.1.99.12), encoded by fig|222.277.peg.4784 or fig|222.277.peg.3924.
- 4-(1-D-Ribitylamino)-5-aminouracil + 3,4-dihydroxy-2-butanone 4-phosphate => 6,7-Dimethyl-8-(1-D-ribityl)lumazine + Phosphate + 2 H2O in the cytoplasm. Riboflavin synthase (EC 2.5.1.9, 2.5.1.78), encoded by fig|222.277.peg.1627 or fig|222.277.peg.4785.
- 2 6,7-Dimethyl-8-(1-D-ribityl)lumazine => 4-(1-D-Ribitylamino)-5-aminouracil + Riboflavin in the cytoplasm. Riboflavin synthase (EC 2.5.1.9), encoded by fig|222.277.peg.1627.
- ATP + Riboflavin => H+ + ADP + FMN in the cytoplasm. Riboflavin kinase (EC 2.7.1.26), encoded by fig|222.277.peg.245.
- H+ + ATP + FMN => Diphosphate + FAD in the cytoplasm. FMN adenylyltransferase (EC 2.7.7.2), encoded by fig|222.277.peg.245.
- H+ + FMN + NADH => NAD+ + Reduced FMN in the cytoplasm. FMN reductase (EC 1.5.1.41, 1.5.1.42, 1.5.1.36, 1.5.1.39, 1.5.1.-), encoded by fig|222.277.peg.2016 or fig|222.277.peg.3648.
- H+ + FMN + NADPH => NADP+ + Reduced FMN in the cytoplasm. FMN reductase (EC 1.5.1.38, 1.5.1.39, 1.5.1.-), encoded by fig|222.277.peg.3648.
- H+ + Riboflavin + NADPH => NADP+ + Reduced riboflavin in the cytoplasm. Flavin reductase (EC 1.5.1.41, 1.5.1.30), encoded by fig|222.277.peg.2016 or fig|222.277.peg.4908.
- H+ + Riboflavin + NADH => NAD+ + Reduced riboflavin in the cytoplasm. Flavin reductase (NAD) (EC 1.5.1.41, 1.5.1.36), encoded by fig|222.277.peg.2016.
- H+ + NADPH + Oxidized glutathione <=> 2 Reduced glutathione + NADP+ in the cytoplasm. Glutathione oxidoreductase (EC 1.8.1.7), encoded by fig|222.277.peg.1776.
- Reduced glutathione + Formaldehyde <=> Hydroxymethylglutathione in the cytoplasm. Formaldehyde glutathione ligase (spontaneous) (EC 4.4.1.22), spontaneous (no gene).
- NAD+ + Hydroxymethylglutathione <=> H+ + S-Formylglutathione + NADH in the cytoplasm. Formaldehyde dehydrogenase (EC 1.1.1.284), encoded by fig|222.277.peg.3694.
- H2O + S-Formylglutathione => H+ + Reduced glutathione + Formate in the cytoplasm. S-Formylglutathione hydralase (EC 3.1.2.12), encoded by fig|222.277.peg.3753 or fig|222.277.peg.3753.
- NAD+ + H2O => 2 H+ + NMN + AMP in the cytoplasm. NAD diphosphatase (EC 3.6.1.22, 3.6.1.9), encoded by fig|222.277.peg.2706.
- H2O + NMN => Ammonium + Nicotinate D-ribonucleotide in the cytoplasm. Nicotinamide-nucleotide amidase (EC 3.5.1.42), encoded by fig|222.277.peg.5799 or fig|222.277.peg.4789.
- ATP + 4-Amino-5-hydroxymethyl-2-methylpyrimidine => H+ + 4-Amino-2-methyl-5-phosphomethylpyrimidine + ADP in the cytoplasm. Hydroxymethylpyrimidine kinase (ATP) (EC 2.7.1.49), encoded by fig|222.277.peg.3505 or fig|222.277.peg.3399.
- 4-Amino-2-methyl-5-phosphomethylpyrimidine + ATP => ADP + 2-Methyl-4-amino-5-hydroxymethylpyrimidine diphosphate in the cytoplasm. Phosphomethylpyrimidine kinase (EC 2.7.4.7), encoded by fig|222.277.peg.3505 or fig|222.277.peg.3399.
- H+ + 2-Methyl-4-amino-5-hydroxymethylpyrimidine diphosphate + 4-Methyl-5-(2-phosphoethyl)-thiazole => Diphosphate + Thiamin monophosphate in the cytoplasm. Thiamine-phosphate diphosphorylase (EC 2.5.1.3), encoded by fig|222.277.peg.3400.
- ATP + Thiamin monophosphate => Thiamine diphosphate + ADP in the cytoplasm. Thiamine-phosphate kinase (EC 2.7.4.16), encoded by fig|222.277.peg.4787.
- H2O + 2-Methyl-4-amino-5-hydroxymethylpyrimidine diphosphate => H+ + 4-Amino-2-methyl-5-phosphomethylpyrimidine + Phosphate in the cytoplasm. 2-Methyl-4-amino-5-hydroxymethylpyrimidine diphosphatase, encoded by fig|222.277.peg.1692.
- NAD+ + ATP => H+ + ADP + NADP+ in the cytoplasm. NAD kinase (EC 2.7.1.23), encoded by fig|222.277.peg.2903.
- Chorismate => Isochorismate in the cytoplasm. Isochorismate synthase (EC 5.4.4.2), encoded by fig|222.277.peg.3016.
- Isochorismate + H2O => Pyruvate + 2,3-Dihydro-2,3-dihydroxybenzoate in the cytoplasm. Isochorismatase (EC 3.3.2.1), encoded by fig|222.277.peg.3405 or fig|222.277.peg.2981 or fig|222.277.peg.128.
- H+ + Glyceraldehyde 3-phosphate + Pyruvate => 1-deoxy-D-xylulose 5-phosphate + CO2 in the cytoplasm. 1-deoxy-D-xylulose 5-phosphate synthase (EC 2.2.1.7), encoded by fig|222.277.peg.2406.
- H+ + 1-deoxy-D-xylulose 5-phosphate + NADPH => 2-C-methyl-D-erythritol 4-phosphate + NADP+ in the cytoplasm. 1-deoxy-D-xylulose reductoisomerase (EC 1.1.1.267), encoded by fig|222.277.peg.1470.
- H+ + CTP + 2-C-methyl-D-erythritol 4-phosphate => 4-(cytidine 5'-diphospho)-2-C-methyl-D-erythritol + Diphosphate in the cytoplasm. 2-C-methyl-D-erythritol 4-phosphate cytidylyltransferase (EC 2.7.7.60), encoded by fig|222.277.peg.2719.
- 4-(cytidine 5'-diphospho)-2-C-methyl-D-erythritol + ATP => H+ + 2-phospho-4-(cytidine 5'-diphospho)-2-C-methyl-D-erythritol + ADP in the cytoplasm. 4-(cytidine 5'-diphospho)-2-C-methyl-D-erythritol kinase (EC 2.7.1.148), encoded by fig|222.277.peg.4759.
- 2-phospho-4-(cytidine 5'-diphospho)-2-C-methyl-D-erythritol => 2-C-methyl-D-erythritol 2,4-cyclodiphosphate + CMP in the cytoplasm. 2-C-methyl-D-erythritol 2,4-cyclodiphosphate synthase (EC 4.6.1.12), encoded by fig|222.277.peg.2718.
- 2 Flavodoxin reduced + H+ + 2-C-methyl-D-erythritol 2,4-cyclodiphosphate => H2O + 2 Flavodoxin semi oxidized + 1-hydroxy-2-methyl-2-(E)-butenyl 4-diphosphate in the cytoplasm. 2C-methyl-D-erythritol 2,4 cyclodiphosphate dehydratase, encoded by fig|222.277.peg.1996.
- H+ + 1-hydroxy-2-methyl-2-(E)-butenyl 4-diphosphate + NADH => NAD+ + H2O + Dimethylallyl diphosphate in the cytoplasm. 1-hydroxy-2-methyl-2-(E)-butenyl 4-diphosphate reductase (dmpp) (EC 1.17.1.2), encoded by fig|222.277.peg.2453.
- Isopentenyl diphosphate + Dimethylallyl diphosphate => Geranyl diphosphate + Diphosphate in the cytoplasm. Dimethylallyltranstransferase (EC 2.5.1.1), encoded by fig|222.277.peg.2407 or fig|222.277.peg.4421.
- Geranyl diphosphate + Isopentenyl diphosphate => Diphosphate + Farnesyl diphosphate in the cytoplasm. Geranyltranstransferase (EC 2.5.1.10), encoded by fig|222.277.peg.2407.
- Farnesyl diphosphate + 8 Isopentenyl diphosphate => 8 Diphosphate + Undecaprenyl diphosphate in the cytoplasm. Undecaprenyl diphosphate synthase (EC 2.5.1.31), encoded by fig|222.277.peg.1472.
- Farnesyl diphosphate + H2O + Protoheme => Diphosphate + Heme O in the cytoplasm. Heme O synthase (EC 2.5.1.-), encoded by fig|222.277.peg.3738.
- Farnesyl diphosphate + 5 Isopentenyl diphosphate => All-trans-Octaprenyl diphosphate + 5 Diphosphate in the cytoplasm. Octaprenyl pyrophosphate synthase (EC 2.5.1.90), encoded by fig|222.277.peg.4421.
- 4-Hydroxybenzoate + All-trans-Octaprenyl diphosphate => Diphosphate + 3-Octaprenyl-4-hydroxybenzoate in the cytoplasm. Hydroxybenzoate octaprenyltransferase (EC 2.5.1.39), encoded by fig|222.277.peg.4131.
- H+ + 3-Octaprenyl-4-hydroxybenzoate => 2-Octaprenylphenol + CO2 in the cytoplasm. Octaprenyl-hydroxybenzoate decarboxylase (EC 4.1.1.98), encoded by fig|222.277.peg.5139.
- NAD+ + 2 ATP + 2-Octaprenylphenol + 3 H2O => 3 H+ + 2 ADP + 2 Phosphate + 2-Octaprenyl-6-hydroxyphenol + NADH in the cytoplasm. 2-Octaprenylphenol hydroxylase (anaerobic), no gene assigned.
- S-Adenosyl-L-methionine + 2-Octaprenyl-6-hydroxyphenol => H+ + S-Adenosyl-L-homocysteine + 2-Octaprenyl-6-methoxyphenol in the cytoplasm. 2-octaprenyl-6-hydroxyphenol methylase (EC 2.1.1.222), encoded by fig|222.277.peg.2518.
- H+ + O2 + 2-Octaprenyl-6-methoxyphenol + NADPH => NADP+ + H2O + 2-Octaprenyl-6-methoxy-1,4-benzoquinol in the cytoplasm. 2-octaprenyl-6-methoxyphenol hydroxylase (NADPH), encoded by fig|222.277.peg.2957.
- S-Adenosyl-L-methionine + 2-Octaprenyl-6-methoxy-1,4-benzoquinol => H+ + S-Adenosyl-L-homocysteine + 2-Octaprenyl-3-methyl-6-methoxy- 1,4-benzoquinol in the cytoplasm. 2-Octaprenyl-6-methoxy-benzoquinol methylase (EC 2.1.1.201), encoded by fig|222.277.peg.3513.
- H+ + O2 + NADPH + 2-Octaprenyl-3-methyl-6-methoxy- 1,4-benzoquinol => NADP+ + 2-Octaprenyl-3-methyl-5-hydroxy-6-methoxy-1,4-benzoquinol + H2O in the cytoplasm. 2-Octaprenyl-3-methyl-6-methoxy-1,4-benzoquinol hydroxylase (NADPHl), encoded by fig|222.277.peg.3607.
- S-Adenosyl-L-methionine + 2-Octaprenyl-3-methyl-5-hydroxy-6-methoxy-1,4-benzoquinol => H+ + Ubiquinol-8 + S-Adenosyl-L-homocysteine in the cytoplasm. 3-Dimethylubiquinonol 3-methyltransferase (EC 2.1.1.64), encoded by fig|222.277.peg.2518.
- H+ + O2 + 2-Octaprenylphenol + NADPH => NADP+ + H2O + 2-Octaprenyl-6-hydroxyphenol in the cytoplasm. 2-Octaprenylphenol hydroxylase (NADPH), encoded by fig|222.277.peg.3607.
- H+ + 1-hydroxy-2-methyl-2-(E)-butenyl 4-diphosphate + NADH => NAD+ + H2O + Isopentenyl diphosphate in the cytoplasm. 1-hydroxy-2-methyl-2-(E)-butenyl 4-diphosphate reductase (ipdp) (EC 1.17.1.2), encoded by fig|222.277.peg.2453.
- IscS with bound sulfur + H+ + 1-deoxy-D-xylulose 5-phosphate + ATP + Dehydroglycine + NADPH => Diphosphate + NADP+ + 2 H2O + 4-Methyl-5-(2-phosphoethyl)-thiazole + AMP + IscS sulfur acceptor protein + CO2 in the cytoplasm. Thiazole phosphate synthesis, encoded by fig|222.277.peg.310 and fig|222.277.peg.4408.
- L-Cysteine + IscS sulfur acceptor protein => IscS with bound sulfur + L-Alanine in the cytoplasm. ISC Cysteine desulfuration, encoded by fig|222.277.peg.310.
- Pyridoxal 5'-phosphate + L-Alanine => Pyridoxamine 5'-phosphate + Pyruvate in the cytoplasm. Alanine transaminase, encoded by fig|222.277.peg.3975 or fig|222.277.peg.2620 or fig|222.277.peg.3319.
- O2 + Pyridoxamine 5'-phosphate + H2O => Pyridoxal 5'-phosphate + Ammonium + Hydrogen peroxide in the cytoplasm. Pyridoxamine 5'-phosphate oxidase (EC 1.4.3.5), encoded by fig|222.277.peg.3028.
- Pyridoxal 5'-phosphate + D-Alanine => Pyridoxamine 5'-phosphate + Pyruvate in the cytoplasm. D-alanine transaminase, encoded by fig|222.277.peg.3319 or fig|222.277.peg.3975 or fig|222.277.peg.2620.
- Pyridoxamine 5'-phosphate + H2O => Pyridoxamine + Phosphate in the cytoplasm. Hypothetical enyme (EC 3.1.3.74), encoded by fig|222.277.peg.4309.
- Pyridoxamine + ATP => H+ + ADP + Pyridoxamine 5'-phosphate in the cytoplasm. Pyridoxamine kinase (EC 2.7.1.35), encoded by fig|222.277.peg.12.
- Pyridoxal 5'-phosphate + H2O => Phosphate + Pyridoxal in the cytoplasm. Pyridoxal 5-phosphate phosphatase (EC 3.1.3.74), encoded by fig|222.277.peg.4309.
- ATP + Pyridoxal => Pyridoxal 5'-phosphate + H+ + ADP in the cytoplasm. Pyridoxal kinase (EC 2.7.1.35), encoded by fig|222.277.peg.12.
- Pimeloyl-[acyl-carrier protein] + L-Alanine => 8-Amino-7-oxononanoate + CO2 + Acyl carrier protein in the cytoplasm. 8-amino-7-oxononanoate synthase (EC 2.3.1.47), encoded by fig|222.277.peg.5446.
- S-Adenosyl-L-methionine + 8-Amino-7-oxononanoate <=> 7,8-Diaminononanoate + S-Adenosyl-4-methylthio-2-oxobutanoate in the cytoplasm. Adenosylmethionine-8-amino-7-oxononanoate transaminase (EC 2.6.1.62), encoded by fig|222.277.peg.5447.
- ATP + 7,8-Diaminononanoate + CO2 => 3 H+ + ADP + Phosphate + Dethiobiotin in the cytoplasm. Dethiobiotin synthase (EC 6.3.3.3), encoded by fig|222.277.peg.5443.
- S-Adenosyl-L-methionine + [2Fe-2S] iron-sulfur cluster + Dethiobiotin => H+ + L-Methionine + 5'-Deoxyadenosine + [2Fe-1S] desulfurated iron-sulfur cluster + Biotin in the cytoplasm. Biotin synthase, encoded by fig|222.277.peg.5108.
- SufSE with bound sulfur + ATP + H2O + [2Fe-1S] desulfurated iron-sulfur cluster + SufBCD scaffold complex => 5 H+ + SufBCD with bound [2Fe-2S] cluster + ADP + Phosphate + SufSE sulfur acceptor complex in the cytoplasm. SUF [2Fe-2S] regeneration, encoded by fig|222.277.peg.5020.
- 4 H+ + SufBCD with bound [2Fe-2S] cluster => SufBCD scaffold complex + [2Fe-2S] iron-sulfur cluster in the cytoplasm. SUF [2Fe-2S] Transfer, encoded by fig|222.277.peg.312.
- L-Cysteine + SufSE sulfur acceptor complex => SufSE with bound sulfur + L-Alanine in the cytoplasm. SUF Cysteine desulfuration, encoded by fig|222.277.peg.2389.
- IscS with bound sulfur + [2Fe-1S] desulfurated iron-sulfur cluster + IscU scaffold protein => IscU with bound [2Fe-2S] cluster + 4 H+ + IscS sulfur acceptor protein in the cytoplasm. ISC [2Fe-2S] regeneration, encoded by fig|222.277.peg.310 and fig|222.277.peg.311.
- IscU with bound [2Fe-2S] cluster + 4 H+ => [2Fe-2S] iron-sulfur cluster + IscU scaffold protein in the cytoplasm. ISC [2Fe-2S] Transfer, encoded by fig|222.277.peg.312 and fig|222.277.peg.311.
- 2 IscS with bound sulfur + FADH2 + 2 Fe2+ + IscU scaffold protein => IscU with bound [2Fe-2S] cluster + 6 H+ + 2 IscS sulfur acceptor protein + FAD in the cytoplasm. ISC [2Fe-2S] Synthesis, encoded by fig|222.277.peg.310 and fig|222.277.peg.311.
- IscU with bound [2Fe-2S] cluster + 2 IscS with bound sulfur + FADH2 + 2 Fe2+ => 6 H+ + IscU with two bound [2Fe-2S] clusters + 2 IscS sulfur acceptor protein + FAD in the cytoplasm. ISC [2Fe-2S] Synthesis II, encoded by fig|222.277.peg.310 and fig|222.277.peg.311.
- 2 H+ + FADH2 + IscU with two bound [2Fe-2S] clusters => IscU with bound [4Fe-4S] cluster + FAD in the cytoplasm. ISC [4Fe-4S] Reduction, encoded by fig|222.277.peg.311.
- 4 H+ + IscU with bound [4Fe-4S] cluster => IscU scaffold protein + [4Fe-4S] iron-sulfur cluster in the cytoplasm. ISC [4Fe-4S] Transfer, encoded by fig|222.277.peg.312 and fig|222.277.peg.311.
- Octanoate (protein bound) + H+ + NAD+ + 2 S-Adenosyl-L-methionine + [4Fe-4S] iron-sulfur cluster => 2 L-Methionine + 2 5'-Deoxyadenosine + 2 Fe2+ + Lipoate (protein bound) + [2Fe-2S] iron-sulfur cluster + NADH in the cytoplasm. Lipoate synthase, encoded by fig|222.277.peg.4199.
- 5'-Deoxyadenosine + H2O => 5'-deoxyribose + Adenine in the cytoplasm. 5'-deoxyadenosine nuclosidase, no gene assigned.
- Protoporphyrin + Fe2+ => 2 H+ + Protoheme in the cytoplasm. Ferrochelatase (EC 4.99.1.1), encoded by fig|222.277.peg.2901.
- Fe2+ + Sirohydrochlorin => 3 H+ + Siroheme in the cytoplasm. Sirohydrochlorin ferrochelatase (EC 4.99.1.4), encoded by fig|222.277.peg.5130.
- Fe2+ + [3Fe-4S] damaged iron-sulfur cluster => [4Fe-4S] iron-sulfur cluster in the cytoplasm. Iron-sulfur cluster repair, no gene assigned.
- 2 H+ + Hydrogen peroxide + 2 [4Fe-4S] iron-sulfur cluster => 2 Iron (Fe3+) + 2 H2O + 2 [3Fe-4S] damaged iron-sulfur cluster in the cytoplasm. Iron-sulfur cluster damage (peroxide, spontaneous), spontaneous (no gene).
- FADH2 + 2 Iron (Fe3+) => 2 H+ + 2 Fe2+ + FAD in the cytoplasm. Fe(III) reduction, encoded by fig|222.277.peg.2016.
- 2 H+ + 2 Nitric oxide + 2 [4Fe-4S] iron-sulfur cluster => Nitrous oxide + 2 Iron (Fe3+) + H2O + 2 [3Fe-4S] damaged iron-sulfur cluster in the cytoplasm. Iron-sulfur cluster damage (nitrous oxide, spontaneous), spontaneous (no gene).
- IscS with bound sulfur + MoaD Protein with bound AMP + NADH => NAD+ + MoaD Protein with thiocarboxylate + AMP + IscS sulfur acceptor protein in the cytoplasm. MoaD sulfuration (nadh, assumed), encoded by fig|222.277.peg.5099 and fig|222.277.peg.310.
- Cyclic pyranopterin monophosphate + Copper + 2 MoaD Protein with thiocarboxylate => 5 H+ + Molybdopterin + 2 MoaD Protein with carboxylate in the cytoplasm. Molybdopterin synthase, encoded by fig|222.277.peg.3022.
- H+ + ATP + MoaD Protein with carboxylate => MoaD Protein with bound AMP + Diphosphate in the cytoplasm. Molybdopterin synthase sulfurylase, encoded by fig|222.277.peg.4408.
- H+ + Molybdopterin + ATP => Adenylated molybdopterin + Diphosphate in the cytoplasm. Molybdopterin adenylyltransferase (EC 2.7.7.75), encoded by fig|222.277.peg.5169.
- 2 H+ + Adenylated molybdopterin + Molybdate => Copper + H2O + AMP + Molybdenum cofactor in the cytoplasm. Molybdenum cofactor synthase, encoded by fig|222.277.peg.5096.
- Adenylated molybdopterin + Molybdenum cofactor => Bis-molybdenum cofactor + Copper + AMP in the cytoplasm. Bis-molybdenum cofactor synthase, encoded by fig|222.277.peg.5096.
- H+ + Bis-molybdenum cofactor + GTP => Bis-molybdopterin mono-guanine dinucleotide + Diphosphate in the cytoplasm. Bis-molybdopterin guanine dinucleotide synthase (single GDP), encoded by (fig|222.277.peg.1332 and fig|222.277.peg.5095) or fig|222.277.peg.5095.
- H+ + Bis-molybdopterin mono-guanine dinucleotide + GTP => Bis-molybdopterin guanine dinucleotide + Diphosphate in the cytoplasm. Bis-molybdopterin guanine dinucleotide synthase, encoded by (fig|222.277.peg.1332 and fig|222.277.peg.5095) or fig|222.277.peg.5095.
- H+ + GTP + Molybdenum cofactor => Molybdopterin guanine dinucleotide + Diphosphate in the cytoplasm. Molybdopterin guanine dinucleotide synthase, encoded by (fig|222.277.peg.1332 and fig|222.277.peg.5095) or fig|222.277.peg.5095.
- H+ + CTP + Molybdenum cofactor => Diphosphate + Molybdopterin cytosine dinucleotide in the cytoplasm. Molybdopterin cytidine dinucleotide synthase, encoded by fig|222.277.peg.612.
- 2 H+ + Adenylated molybdopterin + Tungstate => Tungsten binding cofactor + Copper + H2O + AMP in the cytoplasm. Tungsten pterin cofactor synthase, encoded by fig|222.277.peg.5096.
- Tungsten binding cofactor + Adenylated molybdopterin => Tungsten bispterin cofactor + Copper + AMP in the cytoplasm. Tungsten bispterin cofactor synthase, encoded by fig|222.277.peg.5096.
- H+ + Tungsten bispterin cofactor + GTP => Diphosphate + Tungsten bispterin cofactor mono-guanine dinucleotide in the cytoplasm. Tungsten bispterin guanine dinucleotide synthase (single GDP), encoded by (fig|222.277.peg.1332 and fig|222.277.peg.5095) or fig|222.277.peg.5095.
- H+ + Tungsten bispterin cofactor mono-guanine dinucleotide + GTP => Tungsten bispterin cofactor guanine dinucleotide + Diphosphate in the cytoplasm. Tungsten bispterin guanine dinucleotide synthase, encoded by (fig|222.277.peg.1332 and fig|222.277.peg.5095) or fig|222.277.peg.5095.
- NAD+ + O-Phospho-4-hydroxy-L-threonine + 1-deoxy-D-xylulose 5-phosphate => H+ + Phosphate + Pyridoxine 5'-phosphate + 2 H2O + NADH + CO2 in the cytoplasm. Pyridoxine 5'-phosphate synthase, encoded by fig|222.277.peg.2396 and fig|222.277.peg.5425.
- Pyridoxine 5'-phosphate + H2O => Pyridoxine + Phosphate in the cytoplasm. Pyridoxine 5-phosphate phosphatase (EC 3.1.3.74), encoded by fig|222.277.peg.4309.
- Pyridoxine + ATP => H+ + ADP + Pyridoxine 5'-phosphate in the cytoplasm. Pyridoxine kinase (EC 2.7.1.35), encoded by fig|222.277.peg.12.
- O2 + Pyridoxine 5'-phosphate => Pyridoxal 5'-phosphate + Hydrogen peroxide in the cytoplasm. Pyridoxine 5'-phosphate oxidase (EC 1.4.3.5), encoded by fig|222.277.peg.3028.
- NAD+ + Pyridoxine 5'-phosphate => Pyridoxal 5'-phosphate + H+ + NADH in the cytoplasm. Pyridoxine 5'-phosphate oxidase (anaerboic, no gene assigned.
- 3 H2O + GTP => 2 H+ + Diphosphate + Formate + 2,5-Diamino-6-(ribosylamino)-4-(3H)-pyrimidinone 5'-phosphate in the cytoplasm. GTP cyclohydrolase II (25drapp) (EC 3.5.4.25), encoded by fig|222.277.peg.4784.
- H+ + H2O + 2,5-Diamino-6-(ribosylamino)-4-(3H)-pyrimidinone 5'-phosphate => 5-Amino-6-(5'-phosphoribosylamino)uracil + Ammonium in the cytoplasm. Diaminohydroxyphosphoribosylaminopryrimidine deaminase (25drapp) (EC 3.5.4.26), encoded by fig|222.277.peg.3314.
- H+ + 5-Amino-6-(5'-phosphoribosylamino)uracil + NADPH => NADP+ + 5-Amino-6-(5'-phosphoribitylamino)uracil in the cytoplasm. 5-amino-6-(5-phosphoribosylamino)uracil reductase (EC 1.1.1.193), encoded by fig|222.277.peg.3314.
- H2O + 5-Amino-6-(5'-phosphoribitylamino)uracil => Phosphate + 4-(1-D-Ribitylamino)-5-aminouracil in the cytoplasm. Pyrimidine phosphatase (EC 3.1.3.104, 3.1.3.-), no gene assigned.
- Chorismate + L-Glutamine => L-Glutamate + 4-amino-4-deoxychorismate in the cytoplasm. 4-amino-4-deoxychorismate synthase (EC 2.6.1.85), encoded by fig|222.277.peg.3613 and (fig|222.277.peg.3016 or fig|222.277.peg.3016).
- 4-amino-4-deoxychorismate => H+ + Pyruvate + 4-Aminobenzoate in the cytoplasm. 4-aminobenzoate synthase (EC 4.1.3.38), encoded by fig|222.277.peg.3017.
- 6-hydroxymethyl-dihydropterin pyrophosphate + 4-Aminobenzoate => Diphosphate + Dihydropteroate in the cytoplasm. Dihydropteroate synthase (EC 2.5.1.15), encoded by fig|222.277.peg.5287.
- ATP + L-Glutamate + Dihydropteroate => H+ + ADP + Phosphate + 7,8-Dihydrofolate in the cytoplasm. Dihydrofolate synthase (EC 6.3.2.12, 6.3.2.17), encoded by fig|222.277.peg.1486.
- H+ + NADPH + 7,8-Dihydrofolate <=> 5,6,7,8-Tetrahydrofolate + NADP+ in the cytoplasm. Dihydrofolate reductase (EC 1.5.1.3), encoded by fig|222.277.peg.4717.
- H2O + 4-aminobenzoyl-glutamate <=> L-Glutamate + 4-Aminobenzoate in the cytoplasm. P-aminobenzoyl-glutamate hydrolase, encoded by fig|222.277.peg.2430.
- ATP + L-Glutamate + TRNA (Glu) => L-Glutamyl-tRNA(Glu) + Diphosphate + AMP in the cytoplasm. Glutamyl-tRNA synthetase (EC 6.1.1.17, 6.1.1.24), encoded by fig|222.277.peg.3345.
- H+ + L-Glutamyl-tRNA(Glu) + NADPH => L-Glutamate 1-semialdehyde + NADP+ + TRNA (Glu) in the cytoplasm. Glutamyl-tRNA reductase (EC 1.2.1.70), encoded by fig|222.277.peg.4446.
- L-Glutamate 1-semialdehyde <=> 5-Amino-4-oxopentanoate in the cytoplasm. Glutamate-1-semialdehyde aminotransferase (EC 5.4.3.8), encoded by fig|222.277.peg.3401.
- 2 5-Amino-4-oxopentanoate => H+ + 2 H2O + Porphobilinogen in the cytoplasm. Porphobilinogen synthase (EC 4.2.1.24), encoded by fig|222.277.peg.4103.
- H2O + 4 Porphobilinogen => 4 Ammonium + Hydroxymethylbilane in the cytoplasm. Hydroxymethylbilane synthase (EC 2.5.1.61, 4.3.1.8), encoded by fig|222.277.peg.2362.
- Hydroxymethylbilane => Uroporphyrinogen III + H2O in the cytoplasm. Uroporphyrinogen-III synthase (EC 4.2.1.75), encoded by fig|222.277.peg.2361 or fig|222.277.peg.2361.
- 4 H+ + Uroporphyrinogen III => Coproporphyrinogen III + 4 CO2 in the cytoplasm. Uroporphyrinogen decarboxylase (uroporphyrinogen III) (EC 4.1.1.37), encoded by fig|222.277.peg.3579.
- 2 S-Adenosyl-L-methionine + Coproporphyrinogen III => 2 L-Methionine + 2 5'-Deoxyadenosine + Protoporphyrinogen IX + 2 CO2 in the cytoplasm. Oxygen Independent coproporphyrinogen-III oxidase (EC 1.3.98.3, 1.3.99.22), encoded by fig|222.277.peg.1908.
- 1.5 O2 + Protoporphyrinogen IX => Protoporphyrin + 3 H2O in the cytoplasm. Protoporphyrinogen oxidase (aerobic) (EC 1.3.3.4), encoded by fig|222.277.peg.156.
- 3 Fumarate + Protoporphyrinogen IX => Protoporphyrin + 3 Succinate in the cytoplasm. Protoporphyrinogen oxidase (anaerobic) (EC 1.3.3.4), no gene assigned.
- 2 H+ + O2 + Coproporphyrinogen III => 2 H2O + Protoporphyrinogen IX + 2 CO2 in the cytoplasm. Coproporphyrinogen oxidase (O2 required) (EC 1.3.3.3), encoded by fig|222.277.peg.2058.
- 2 S-Adenosyl-L-methionine + Uroporphyrinogen III => H+ + Dihydrosirohydrochlorin + 2 S-Adenosyl-L-homocysteine in the cytoplasm. Uroporphyrinogen methyltransferase (EC 2.1.1.107), encoded by fig|222.277.peg.5130 or fig|222.277.peg.2360.
- NAD+ + Dihydrosirohydrochlorin => H+ + Sirohydrochlorin + NADH in the cytoplasm. Sirohydrochlorin dehydrogenase (NAD) (EC 1.3.1.76), encoded by fig|222.277.peg.5130.
- 2-Oxo-3-hydroxy-4-phosphobutanoate + L-Glutamate <=> 2-Oxoglutarate + O-Phospho-4-hydroxy-L-threonine in the cytoplasm. O-Phospho-4-hydroxy-L-threonine:2-oxoglutarate aminotransferase (EC 2.6.1.52), encoded by fig|222.277.peg.2515.
- L-Cysteine + ATP + L-Glutamate => H+ + ADP + Phosphate + Gamma-L-Glutamyl-L-cysteine in the cytoplasm. Gamma-glutamylcysteine synthetase (EC 6.3.2.2), encoded by fig|222.277.peg.3547.
- ATP + Glycine + Gamma-L-Glutamyl-L-cysteine => H+ + Reduced glutathione + ADP + Phosphate in the cytoplasm. Glutathione synthetase (EC 6.3.2.3), encoded by fig|222.277.peg.1903.
- H+ + NADH + FAD => FADH2 + NAD+ in the cytoplasm. FAD reductase (EC 1.5.1.37, 1.5.1.36, 1.5.1.45), encoded by fig|222.277.peg.2016.
- ATP + GTP => H+ + Guanosine 3'-diphosphate 5'-triphosphate + AMP in the cytoplasm. GTP diphosphokinase (EC 2.7.6.5), encoded by fig|222.277.peg.2676.
- Guanosine 3'-diphosphate 5'-triphosphate + H2O => H+ + Phosphate + Guanosine 3',5'-bis(diphosphate) in the cytoplasm. Guanosine-5'-triphosphate,3'-diphosphate diphosphatase (EC 3.6.1.40, 3.6.1.11), encoded by fig|222.277.peg.5291 or fig|222.277.peg.5291.
- H2O + Guanosine 3',5'-bis(diphosphate) => GDP + Diphosphate in the cytoplasm. Guanosine-3',5'-bis(diphosphate) 3'-diphosphatase (EC 3.1.7.2), encoded by fig|222.277.peg.923.
- Guanosine 3'-diphosphate 5'-triphosphate + H2O => Diphosphate + GTP in the cytoplasm. Guanosine 3'-diphosphate 5'-triphosphate 3'-diphosphatase (EC 3.1.7.2), encoded by fig|222.277.peg.923.
- ATP + 4-Methyl-5-(2-hydroxyethyl)-thiazole => H+ + ADP + 4-Methyl-5-(2-phosphoethyl)-thiazole in the cytoplasm. Hydroxyethylthiazole kinase (EC 2.7.1.50), encoded by fig|222.277.peg.350.
- Apoprotein + CoA => H+ + Adenosine 3',5'-bisphosphate + Acyl carrier protein in the cytoplasm. Acyl-carrier protein synthase (EC 2.7.8.7), encoded by fig|222.277.peg.5426.
- H+ + L-Aspartate => Beta-Alanine + CO2 in the cytoplasm. Aspartate 1-decarboxylase (EC 4.1.1.15, 4.1.1.11), encoded by fig|222.277.peg.2017.
- Beta-Alanine + ATP + (R)-Pantoate => H+ + (R)-Pantothenate + Diphosphate + AMP in the cytoplasm. Pantothenate synthase (EC 6.3.2.1), encoded by fig|222.277.peg.3461.
- (R)-Pantothenate + ATP => H+ + ADP + D-4'-Phosphopantothenate in the cytoplasm. Pantothenate kinase (EC 2.7.1.33), encoded by fig|222.277.peg.4185.
- CTP + L-Cysteine + D-4'-Phosphopantothenate => H+ + Diphosphate + CMP + N-((R)-4-Phosphopantothenoyl)-L-cysteine in the cytoplasm. Phosphopantothenate-cysteine ligase (EC 6.3.2.5), encoded by fig|222.277.peg.242.
- H+ + N-((R)-4-Phosphopantothenoyl)-L-cysteine => Pantetheine 4'-phosphate + CO2 in the cytoplasm. Phosphopantothenoylcysteine decarboxylase (EC 4.1.1.36), encoded by fig|222.277.peg.242.
- H+ + Pantetheine 4'-phosphate + ATP => Diphosphate + Dephospho-CoA in the cytoplasm. Pantetheine-phosphate adenylyltransferase (EC 2.7.7.3), encoded by fig|222.277.peg.4774.
- ATP + Dephospho-CoA => H+ + ADP + CoA in the cytoplasm. Dephospho-CoA kinase (EC 2.7.1.24), encoded by fig|222.277.peg.3456.
- Ammonium + ATP + Deamino-NAD+ => H+ + NAD+ + Diphosphate + AMP in the cytoplasm. NAD synthase (nh3) (EC 6.3.5.1, 6.3.1.5), encoded by fig|222.277.peg.1605.
- 1-deoxy-D-xylulose + ATP => H+ + ADP + 1-deoxy-D-xylulose 5-phosphate in the cytoplasm. 1-Deoxy-D-xylulose kinase (EC 2.7.1), encoded by fig|222.277.peg.3465.
- ATP + Thiamin => H+ + ADP + Thiamin monophosphate in the cytoplasm. Thiamine kinase (EC 2.7.1.89), encoded by fig|222.277.peg.3399 or fig|222.277.peg.4253.
- H2O + GTP => H+ + 2-Amino-4-hydroxy-6-(erythro-1,2,3-trihydroxypropyl)dihydropteridine triphosphate + Formate in the cytoplasm. GTP cyclohydrolase I (EC 3.5.4.16), encoded by fig|222.277.peg.2405 or fig|222.277.peg.2405 or fig|222.277.peg.1378.
- H2O + 2-Amino-4-hydroxy-6-(erythro-1,2,3-trihydroxypropyl)dihydropteridine triphosphate => H+ + Dihydroneopterin monophosphate + Diphosphate in the cytoplasm. Dihydroneopterin triphosphate pyrophosphatase (EC 3.6.1.67), encoded by fig|222.277.peg.3432.
- Dihydroneopterin monophosphate + H2O => Phosphate + Dihydroneopterin in the cytoplasm. Dihydroneopterin monophosphate dephosphorylase (EC 3.6.1.-), no gene assigned.
- Dihydroneopterin <=> Dihydromonapterin in the cytoplasm. Dihydroneopterin epimerase, encoded by fig|222.277.peg.3603.
- Dihydroneopterin <=> 6-hydroxymethyl dihydropterin + Glycolaldehyde in the cytoplasm. Dihydroneopterin aldolase reversible (EC 4.1.2.25), encoded by fig|222.277.peg.3603.
- ATP + 6-hydroxymethyl dihydropterin => H+ + 6-hydroxymethyl-dihydropterin pyrophosphate + AMP in the cytoplasm. 6-hydroxymethyl-dihydropterin pyrophosphokinase (EC 2.7.6.3), encoded by fig|222.277.peg.3053.
- H2O + 2-Amino-4-hydroxy-6-(erythro-1,2,3-trihydroxypropyl)dihydropteridine triphosphate => H+ + Inorganic triphosphate + 6-carboxy-5,6,7,8-tetrahydropterin + Acetaldehyde in the cytoplasm. 6-carboxy-5,6,7,8-tetrahydropterin synthase (EC 4.1.2.50), encoded by fig|222.277.peg.792.
- H+ + Cob(I)alamin + ATP <=> Adenosylcobalamin + Inorganic triphosphate in the cytoplasm. Cob(I)alamin adenosyltransferase (EC 2.5.1.17), encoded by fig|222.277.peg.4200.
- H+ + ATP + Cobinamide <=> Inorganic triphosphate + Adenosyl cobinamide in the cytoplasm. Cobinamide adenyltransferase (EC 2.5.1.17), encoded by fig|222.277.peg.4200.
- ATP + Adenosyl cobinamide => H+ + ADP + Adenosyl cobinamide phosphate in the cytoplasm. Adenosyl cobinamide kinase (EC 2.7.1.156), encoded by fig|222.277.peg.4116.
- ATP + GDP => H+ + Guanosine 3',5'-bis(diphosphate) + AMP in the cytoplasm. GDP diphosphokinase (EC 2.7.6.5), encoded by fig|222.277.peg.2676.
- NADP+ + H2O => NAD+ + Phosphate in the cytoplasm. NADP phosphatase (EC 3.1.3.2, 3.1.3.-, 3.1.3.1), encoded by fig|222.277.peg.1588 or fig|222.277.peg.5634.
- NAD+ + D-Erythrose 4-phosphate + H2O <=> 2 H+ + NADH + 4-Phospho-D-erythronate in the cytoplasm. Erythrose 4-phosphate dehydrogenase (EC 1.2.1.72), encoded by fig|222.277.peg.5150.
- NAD+ + 4-Phospho-D-erythronate <=> H+ + 2-Oxo-3-hydroxy-4-phosphobutanoate + NADH in the cytoplasm. Erythronate 4-phosphate (4per) dehydrogenase (EC 1.1.1.290), encoded by fig|222.277.peg.3962 or fig|222.277.peg.3605 or fig|222.277.peg.3539 or fig|222.277.peg.3523 or fig|222.277.peg.3188 or fig|222.277.peg.1751 or fig|222.277.peg.1744 or fig|222.277.peg.1743 or fig|222.277.peg.1056 or fig|222.277.peg.483 or fig|222.277.peg.172 or fig|222.277.peg.118.
- H+ + NADPH + FAD => FADH2 + NADP+ in the cytoplasm. FAD reductase (EC 1.5.1.45, 1.5.1.30), encoded by fig|222.277.peg.5227.
- H2O + Reduced glutathione => Cys Gly + L-Glutamate in the periplasm. Glutathione hydralase (periplasmic) (EC 3.4.19.13), encoded by fig|222.277.peg.3037.
- S-Adenosyl-L-methionine + 2-Demethylmenaquinol 8 => H+ + S-Adenosyl-L-homocysteine + Menaquinol 8 in the cytoplasm. S-adenosylmethione:2-demthylmenaquinole methyltransferase (menaquinone 8) (EC 2.1.1.163), encoded by fig|222.277.peg.3513.
- Ammonium + ATP + 7-deaza-7-carboxyguanine => 7-cyano-7-carbaguanine + H+ + ADP + Phosphate + H2O in the cytoplasm. 7-cyano-7-carbaguanine synthase (EC 6.3.4.20), encoded by fig|222.277.peg.4492.
- 7-cyano-7-carbaguanine + 3 H+ + 2 NADPH => 7-aminomethyl-7-deazaguanine + 2 NADP+ in the cytoplasm. 7-cyano-7-deazaguanine reductase (EC 1.7.1.13), encoded by fig|222.277.peg.5434.
- 4 H+ + SufBCD with bound [4Fe-4S] cluster => SufBCD scaffold complex + [4Fe-4S] iron-sulfur cluster in the cytoplasm. SUF [4Fe-4S] Transfer, encoded by fig|222.277.peg.312.
- H2O + GTP => Cyclic pyranopterin monophosphate + Diphosphate in the cytoplasm. Cyclic pyranopterin monophosphate synthase (EC 4.1.99.18), encoded by fig|222.277.peg.1334 and fig|222.277.peg.5100.
- H+ + Octanoyl-ACP (n-C8:0ACP) => Octanoate (protein bound) + Acyl carrier protein in the cytoplasm. Lipoyl(octanoyl) transferase, encoded by fig|222.277.peg.4196.
- ATP + Lipoate => Diphosphate + Lipoyl-AMP in the cytoplasm. Lipoate-ATP adenylate transferase (EC 6.3.1.20, 2.7.7.63), encoded by fig|222.277.peg.1425.
- H+ + O-Succinylbenzoyl-CoA => H2O + 1,4-dihydroxy-2-napthoyl-CoA in the cytoplasm. 1,4-dihydroxy-2-napthoyl-CoA synthase, encoded by fig|222.277.peg.1766.
- H2O + 1,4-dihydroxy-2-napthoyl-CoA => H+ + 1,4-Dihydroxy-2-naphthoate + CoA in the cytoplasm. 1,4-dihydroxy-2-napthoyl-CoA thioesterase, encoded by fig|222.277.peg.3195.
- L-Tyrosine + S-Adenosyl-L-methionine + NADPH => H+ + P-Cresol + L-Methionine + 5'-Deoxyadenosine + NADP+ + Dehydroglycine in the cytoplasm. Tyrosine lyase (EC 4.1.99.19), encoded by fig|222.277.peg.3504.
- ATP + 4-Hydroxy-L-threonine => H+ + ADP + O-Phospho-4-hydroxy-L-threonine in the cytoplasm. 4-Hydroxy-L-threonine kinase (EC 2.7.1), no gene assigned.
- NAD+ + H2O => H+ + ADPribose + Nicotinamide in the cytoplasm. NAD nucleosidase (EC 3.5.1.-, 3.2.2.5, 3.2.2.6), encoded by fig|222.277.peg.3489.
- Nicotinamide + H2O => Ammonium + Nicotinate in the cytoplasm. Nicotinamidase (EC 3.5.1.19), encoded by fig|222.277.peg.4123.
- ATP + H2O + 5-Phospho-alpha-D-ribose 1-diphosphate + Nicotinate => ADP + Phosphate + Diphosphate + Nicotinate D-ribonucleotide in the cytoplasm. Nicotinic acid mononucleotide pyrophosphorylase (EC 6.3.4.21), encoded by fig|222.277.peg.2680.
- 2-succinyl-5-enolpyruvyl-6-hydroxy-3-cyclohexene-1-carboxylate => 2-Succinyl-6-hydroxy-2,4-cyclohexadiene-1-carboxylate + Pyruvate in the cytoplasm. 2-succinyl-6-hydroxy-2,4-cyclohexadiene 1-carboxylate synthase (EC 4.2.99.20), encoded by fig|222.277.peg.2183.
- 2-Succinyl-6-hydroxy-2,4-cyclohexadiene-1-carboxylate => O-Succinylbenzoate + H2O in the cytoplasm. O-succinylbenzoate-CoA synthase (EC 4.2.1.113), encoded by fig|222.277.peg.1304.
- S-Adenosyl-L-methionine + Malonyl CoA => Malonyl-CoA methyl ester + S-Adenosyl-L-homocysteine in the cytoplasm. Malonyl-CoA methyltransferase, encoded by fig|222.277.peg.5444.
- H+ + Malonyl-CoA methyl ester + Malonyl-[acyl-carrier protein] => 3-Oxo-glutaryl-[acyl-carrier protein] methyl ester + CoA + CO2 in the cytoplasm. 3-Oxo-glutaryl-[ACP] methyl ester synthase, encoded by fig|222.277.peg.2658.
- H+ + 3-Oxo-glutaryl-[acyl-carrier protein] methyl ester + NADPH => 3-Hydroxyglutaryl-[acyl-carrier protein] methyl ester + NADP+ in the cytoplasm. 3-Oxo-glutaryl-[ACP] methyl ester reductase, encoded by fig|222.277.peg.2656.
- 3-Hydroxyglutaryl-[acyl-carrier protein] methyl ester => Enoylglutaryl-[acyl-carrier protein] methyl ester + H2O in the cytoplasm. 3-Oxo-glutaryl-[ACP] methyl ester dehydratase (EC 4.2.1.59), encoded by fig|222.277.peg.1822 or fig|222.277.peg.1465.
- H+ + Enoylglutaryl-[acyl-carrier protein] methyl ester + NADPH => Glutaryl-[acyl-carrier protein] methyl ester + NADP+ in the cytoplasm. Enoylglutaryl-[ACP] methyl ester reductase (EC 1.3.1.10), encoded by fig|222.277.peg.5154.
- H+ + Glutaryl-[acyl-carrier protein] methyl ester + Malonyl-[acyl-carrier protein] => 3-Oxo-pimeloyl-[acyl-carrier protein] methyl ester + CO2 + Acyl carrier protein in the cytoplasm. 3-Oxo-pimeloyl-[ACP] methyl ester synthase, encoded by fig|222.277.peg.2654.
- H+ + 3-Oxo-pimeloyl-[acyl-carrier protein] methyl ester + NADPH => 3-Hydroxypimeloyl-[acyl-carrier protein] methyl ester + NADP+ in the cytoplasm. 3-Oxo-pimeloyl-[ACP] methyl ester reductase, encoded by fig|222.277.peg.2656.
- 3-Hydroxypimeloyl-[acyl-carrier protein] methyl ester => Enoylpimeloyl-[acyl-carrier protein] methyl ester + H2O in the cytoplasm. 3-Oxo-pimeloyl-[ACP] methyl ester dehydratase (EC 4.2.1.59), encoded by fig|222.277.peg.1822 or fig|222.277.peg.1465.
- H+ + Enoylpimeloyl-[acyl-carrier protein] methyl ester + NADPH => Pimeloyl-[acyl-carrier protein] methyl ester + NADP+ in the cytoplasm. Enoylpimeloyl-[ACP] methyl ester reductase (EC 1.3.1.10), encoded by fig|222.277.peg.5154.
- Pimeloyl-[acyl-carrier protein] methyl ester + H2O => Pimeloyl-[acyl-carrier protein] + Methanol in the cytoplasm. Pimeloyl-[ACP] methyl ester esterase (EC 3.1.1.85), encoded by fig|222.277.peg.5445.
- NAD+ + 5-amino-1-(5-phospho-D-ribosyl)imidazole + H2O => 3 H+ + 4-Amino-2-methyl-5-phosphomethylpyrimidine + NADH + 2 Formate in the cytoplasm. 4-amino-2-methyl-5-phosphomethylpyrimidine synthetase, encoded by fig|222.277.peg.4413.
- L-Aspartate + O2 => H+ + Hydrogen peroxide + Iminoaspartate in the cytoplasm. L-aspartate oxidase (EC 1.4.3.16), encoded by fig|222.277.peg.3717 or fig|222.277.peg.3717.
- Dihydroxyacetone phosphate + Iminoaspartate => Quinolinate + Phosphate + 2 H2O in the cytoplasm. Quinolinate synthase (EC 2.5.1.72), encoded by fig|222.277.peg.3716.
- 2 H+ + Quinolinate + 5-Phospho-alpha-D-ribose 1-diphosphate => Diphosphate + Nicotinate D-ribonucleotide + CO2 in the cytoplasm. Nicotinate-nucleotide diphosphorylase (carboxylating) (EC 2.4.2.19), encoded by fig|222.277.peg.3249.
- L-Aspartate + Fumarate => H+ + Iminoaspartate + Succinate in the cytoplasm. L-aspartate oxidase (EC 1.5.99), encoded by fig|222.277.peg.3717 or fig|222.277.peg.3717.
- L-Aspartate + Ubiquinone-8 => H+ + Ubiquinol-8 + Iminoaspartate in the cytoplasm. L-aspartate oxidase, encoded by fig|222.277.peg.3717 or fig|222.277.peg.3717.
- H+ + NADH + D-biotin d-sulfoxide => NAD+ + H2O + Biotin in the cytoplasm. Biotin sulfoxide reductase, encoded by fig|222.277.peg.1721.
- H+ + NADPH + D-biotin d-sulfoxide => NADP+ + H2O + Biotin in the cytoplasm. Biotin sulfoxide reductase (EC 1.-.-.-), encoded by fig|222.277.peg.4886.
- 3-Methyl-2-oxobutanoate + 5,10-Methylenetetrahydrofolate + H2O => 5,6,7,8-Tetrahydrofolate + 2-Dehydropantoate in the cytoplasm. 3-methyl-2-oxobutanoate hydroxymethyltransferase (EC 2.1.2.11), encoded by fig|222.277.peg.3709.
- H+ + 2-Dehydropantoate + NADPH => NADP+ + (R)-Pantoate in the cytoplasm. 2-dehydropantoate 2-reductase (EC 1.1.1.169), encoded by fig|222.277.peg.3931 or fig|222.277.peg.5826.
- H+ + L-Serine + ATP <=> Diphosphate + L-seryl-AMP in the cytoplasm. (L-seryl)adenylate synthase, encoded by fig|222.277.peg.33.
- Chorismate => 4-Hydroxybenzoate + Pyruvate in the cytoplasm. Chorismate pyruvate lyase (EC 4.1.3.40), encoded by fig|222.277.peg.1573.

Genes: fig|222.277.peg.3975, fig|222.277.peg.2620, fig|222.277.peg.3319, fig|222.277.peg.3314, fig|222.277.peg.4784, fig|222.277.peg.3924, fig|222.277.peg.245, fig|222.277.peg.5130, fig|222.277.peg.1776, fig|222.277.peg.1627, fig|222.277.peg.4785, fig|222.277.peg.2407, fig|222.277.peg.4421, fig|222.277.peg.3579, fig|222.277.peg.1472, fig|222.277.peg.3345, fig|222.277.peg.3400, fig|222.277.peg.242, fig|222.277.peg.3028, fig|222.277.peg.2515, fig|222.277.peg.2706, fig|222.277.peg.3505, fig|222.277.peg.3399, fig|222.277.peg.2903, fig|222.277.peg.1304, fig|222.277.peg.3405, fig|222.277.peg.2981, fig|222.277.peg.128, fig|222.277.peg.4446, fig|222.277.peg.3738, fig|222.277.peg.4309, fig|222.277.peg.3401, fig|222.277.peg.2406, fig|222.277.peg.4759, fig|222.277.peg.2718, fig|222.277.peg.3249, fig|222.277.peg.2518, fig|222.277.peg.3016, fig|222.277.peg.4774, fig|222.277.peg.1470, fig|222.277.peg.5139, fig|222.277.peg.3613, fig|222.277.peg.3017, fig|222.277.peg.2016, fig|222.277.peg.2676, fig|222.277.peg.2901, fig|222.277.peg.4131, fig|222.277.peg.4185, fig|222.277.peg.3456, fig|222.277.peg.350, fig|222.277.peg.2453, fig|222.277.peg.5799, fig|222.277.peg.4789, fig|222.277.peg.4123, fig|222.277.peg.5426, fig|222.277.peg.2017, fig|222.277.peg.5443, fig|222.277.peg.3547, fig|222.277.peg.1605, fig|222.277.peg.4116, fig|222.277.peg.4787, fig|222.277.peg.3465, fig|222.277.peg.4103, fig|222.277.peg.4253, fig|222.277.peg.2405, fig|222.277.peg.1378, fig|222.277.peg.1486, fig|222.277.peg.5287, fig|222.277.peg.4908, fig|222.277.peg.923, fig|222.277.peg.3432, fig|222.277.peg.3694, fig|222.277.peg.2362, fig|222.277.peg.2719, fig|222.277.peg.1588, fig|222.277.peg.5634, fig|222.277.peg.2680, fig|222.277.peg.5291, fig|222.277.peg.5150, fig|222.277.peg.5447, fig|222.277.peg.1903, fig|222.277.peg.1908, fig|222.277.peg.156, fig|222.277.peg.3461, fig|222.277.peg.2360, fig|222.277.peg.3648, fig|222.277.peg.3513, fig|222.277.peg.3962, fig|222.277.peg.3605, fig|222.277.peg.3539, fig|222.277.peg.3523, fig|222.277.peg.3188, fig|222.277.peg.1751, fig|222.277.peg.1744, fig|222.277.peg.1743, fig|222.277.peg.1056, fig|222.277.peg.483, fig|222.277.peg.172, fig|222.277.peg.118, fig|222.277.peg.3753, fig|222.277.peg.5227, fig|222.277.peg.3037, fig|222.277.peg.1692, fig|222.277.peg.2658, fig|222.277.peg.2656, fig|222.277.peg.2654, fig|222.277.peg.5020, fig|222.277.peg.5169, fig|222.277.peg.5099, fig|222.277.peg.310, fig|222.277.peg.1822, fig|222.277.peg.1465, fig|222.277.peg.5154, fig|222.277.peg.5446, fig|222.277.peg.2389, fig|222.277.peg.4492, fig|222.277.peg.1996, fig|222.277.peg.5434, fig|222.277.peg.311, fig|222.277.peg.312, fig|222.277.peg.3603, fig|222.277.peg.5108, fig|222.277.peg.4199, fig|222.277.peg.4408, fig|222.277.peg.1334, fig|222.277.peg.5100, fig|222.277.peg.4196, fig|222.277.peg.1425, fig|222.277.peg.792, fig|222.277.peg.2957, fig|222.277.peg.1766, fig|222.277.peg.3195, fig|222.277.peg.3504, fig|222.277.peg.3607, fig|222.277.peg.3022, fig|222.277.peg.2396, fig|222.277.peg.5425, fig|222.277.peg.2058, fig|222.277.peg.2430, fig|222.277.peg.5096, fig|222.277.peg.12, fig|222.277.peg.4200, fig|222.277.peg.3489, fig|222.277.peg.1332, fig|222.277.peg.5095, fig|222.277.peg.2183, fig|222.277.peg.5445, fig|222.277.peg.5444, fig|222.277.peg.4413, fig|222.277.peg.3716, fig|222.277.peg.3717, fig|222.277.peg.1721, fig|222.277.peg.4886, fig|222.277.peg.3709, fig|222.277.peg.3053, fig|222.277.peg.2361, fig|222.277.peg.3931, fig|222.277.peg.5826, fig|222.277.peg.4717, fig|222.277.peg.612, fig|222.277.peg.33, fig|222.277.peg.1573